Reactions with no subsystem in Secundilactobacillus paracollinoides (part 1 of 2)
Subsystem of KBase model GCF_001702175.1, a genome-scale metabolic model of Secundilactobacillus paracollinoides. It holds 242 reactions and 188 genes.

1. FACOAL160(ISO) (rxn05250_c0), EC 6.2.1.3
   ATP + CoA + fa6 => PPi + AMP + fa6coa  (cytosol)
   Genes: AYR62_RS08445

2. isohexadecanoyl-1-acylglycerol-3-phosphate O-acyltransferase (rxn10219_c0), EC 2.3.1.51
   fa6coa + 1-isohexadecanoyl-sn-glycerol 3-phosphate => CoA + H+ + 1,2-diisohexadecanoyl-sn-glycerol 3-phosphate  (cytosol)
   Genes: AYR62_RS06190 and AYR62_RS04905

3. isohexadecanoyl-phosphatidate cytidylyltransferase (rxn10225_c0), EC 2.7.7.41
   CTP + 1,2-diisohexadecanoyl-sn-glycerol 3-phosphate <=> PPi + H+ + CDP-1,2-diisohexadecanoylglycerol  (cytosol)
   Genes: AYR62_RS04960

4. isohexadecanoyl-CDPdiacylglycerol:sn-glycerol-3-phosphate 3-phosphatidyltransferase (rxn10264_c0), EC 2.7.8.5
   Glycerol-3-phosphate + CDP-1,2-diisohexadecanoylglycerol <=> CMP + Diisohexadecanoylphosphatidylglycerophosphate  (cytosol)
   Genes: AYR62_RS04090

5. isohexadecanoyl-Diacylglycerol kinase (rxn10258_c0), EC 2.7.1.107
   ATP + 1,2-Diisohexadecanoyl-sn-glycerol <=> ADP + 1,2-diisohexadecanoyl-sn-glycerol 3-phosphate  (cytosol)
   Genes: AYR62_RS05245

6. isohexadecanoyl-glycerol-3-phosphate O-acyltransferase (rxn10210_c0), EC 2.3.1.15
   Glycerol-3-phosphate + fa6coa => CoA + 1-isohexadecanoyl-sn-glycerol 3-phosphate  (cytosol)
   Genes: AYR62_RS06670 and AYR62_RS06185 and AYR62_RS06015

7. 14-methyl-pentadecanoyl-ACP:[acyl-carrier-protein] transferase (rxn05456_c0), EC 2.3.1.0
   CoA + 2 H+ + 14-methyl-pentadecanoyl-ACP <=> fa6coa + ACP  (cytosol)
   Genes: AYR62_RS06860

8. [Acyl-carrier-protein] acetyltransferase (rxn05457_c0)
   CoA + Myristoyl-ACP <=> Myristoyl-CoA + ACP  (cytosol)
   Genes: AYR62_RS06860

9. myristoyl-glycerol-3-phosphate O-acyltransferase (rxn10203_c0), EC 2.3.1.15
   Glycerol-3-phosphate + Myristoyl-CoA => CoA + 1-tetradecanoyl-sn-glycerol 3-phosphate  (cytosol)
   Genes: AYR62_RS06670 and AYR62_RS06185 and AYR62_RS06015

10. myristoyl-1-acylglycerol-3-phosphate O-acyltransferase (rxn10212_c0), EC 2.3.1.51
   H+ + Myristoyl-CoA + 1-tetradecanoyl-sn-glycerol 3-phosphate => CoA + 1,2-ditetradecanoyl-sn-glycerol 3-phosphate  (cytosol)
   Genes: AYR62_RS06190 and AYR62_RS04905

11. stearyl-ACP:[acyl-carrier-protein] transferase (rxn05459_c0), EC 2.3.1.3
   CoA + H+ + Octodecanoyl-ACP <=> strcoa + ACP  (cytosol)
   Genes: AYR62_RS06860

12. stearoyl-1-acylglycerol-3-phosphate O-acyltransferase (rxn10213_c0), EC 2.3.1.51
   H+ + strcoa + 1-octadecanoyl-sn-glycerol 3-phosphate => CoA + 1,2-dioctadecanoyl-sn-glycerol 3-phosphate  (cytosol)
   Genes: AYR62_RS06190 and AYR62_RS04905

13. 13-methyl-tetra-decanoyl-ACP:[acyl-carrier-protein] transferase (rxn05453_c0), EC 2.3.1.0
   CoA + 2 H+ + 13-methyl-tetra-decanoyl-ACP <=> fa3coa + ACP  (cytosol)
   Genes: AYR62_RS06860

14. isopentadecanoyl-glycerol-3-phosphate O-acyltransferase (rxn10208_c0), EC 2.3.1.15
   Glycerol-3-phosphate + fa3coa => CoA + 1-isopentadecanoyl-sn-glycerol 3-phosphate  (cytosol)
   Genes: AYR62_RS06670 and AYR62_RS06185 and AYR62_RS06015

15. isopentadecanoyl-1-acylglycerol-3-phosphate O-acyltransferase (rxn10217_c0), EC 2.3.1.51
   fa3coa + 1-isopentadecanoyl-sn-glycerol 3-phosphate => CoA + H+ + 1,2-diisopentadecanoyl-sn-glycerol 3-phosphate  (cytosol)
   Genes: AYR62_RS06190 and AYR62_RS04905

16. isopentadecanoyl-Diacylglycerol kinase (rxn10256_c0), EC 2.7.1.107
   ATP + 1,2-Diisopentadecanoyl-sn-glycerol <=> ADP + 1,2-diisopentadecanoyl-sn-glycerol 3-phosphate  (cytosol)
   Genes: AYR62_RS05245

17. isopentadecanoyl-phosphatidate cytidylyltransferase (rxn10223_c0), EC 2.7.7.41
   CTP + 1,2-diisopentadecanoyl-sn-glycerol 3-phosphate <=> PPi + H+ + CDP-1,2-diisopentadecanoylglycerol  (cytosol)
   Genes: AYR62_RS04960

18. isopentadecanoyl-CDPdiacylglycerol:sn-glycerol-3-phosphate 3-phosphatidyltransferase (rxn10262_c0), EC 2.7.8.5
   Glycerol-3-phosphate + CDP-1,2-diisopentadecanoylglycerol <=> CMP + Diisopentadecanoylphosphatidylglycerophosphate  (cytosol)
   Genes: AYR62_RS04090

19. 2-methylbutanoyl-CoA:[acyl-carrier-protein] transferase (rxn05358_c0), EC 2.3.1.0
   2-Methylbutyryl-CoA + ACP <=> CoA + H+ + 2-methylbutyryl-ACP  (cytosol)
   Genes: AYR62_RS06860

20. 4-methyl-3-oxo-hexanoyl-ACP:malonyl-[acyl-carrier-protein] C-acyltransferase (decarboxylating) (rxn05359_c0), EC 2.3.1.0
   Malonyl-acyl-carrierprotein- + 2-methylbutyryl-ACP => CO2 + ACP + 4-methyl-3-oxo-hexanoyl-ACP  (cytosol)
   Genes: AYR62_RS06875 and AYR62_RS06850

21. 2-methylpropionyl-CoA:[acyl-carrier-protein] transferase (rxn05408_c0), EC 2.3.1.0
   Isobutyryl-CoA + ACP <=> CoA + H+ + isobutyryl-ACP  (cytosol)
   Genes: AYR62_RS06860

22. 2-methylpropionyl-ACP:malonyl-[acyl-carrier-protein] C-acyltransferase (decarboxylating) (rxn05409_c0), EC 2.3.1.0
   Malonyl-acyl-carrierprotein- + isobutyryl-ACP => CO2 + ACP + 4-methyl-3-oxo-pentanoyl-ACP  (cytosol)
   Genes: AYR62_RS06875 and AYR62_RS06850

23. 14-methyl-hexa-decanoyl-ACP:[acyl-carrier-protein] transferase (rxn05452_c0), EC 2.3.1.0
   CoA + 2 H+ + 14-methyl-hexa-decanoyl-ACP <=> fa12coa + ACP  (cytosol)
   Genes: AYR62_RS06860

24. anteisoheptadecanoyl-1-acylglycerol-3-phosphate O-acyltransferase (rxn10215_c0), EC 2.3.1.51
   fa12coa + 1-anteisoheptadecanoyl-sn-glycerol 3-phosphate => CoA + H+ + 1,2-dianteisoheptadecanoyl-sn-glycerol 3-phosphate  (cytosol)
   Genes: AYR62_RS06190 and AYR62_RS04905

25. anteisoheptadecanoyl-Diacylglycerol kinase (rxn10254_c0), EC 2.7.1.107
   ATP + 1,2-Dianteisoheptadecanoyl-sn-glycerol <=> ADP + 1,2-dianteisoheptadecanoyl-sn-glycerol 3-phosphate  (cytosol)
   Genes: AYR62_RS05245

26. anteisoheptadecanoyl-phosphatidate cytidylyltransferase (rxn10221_c0), EC 2.7.7.41
   CTP + 1,2-dianteisoheptadecanoyl-sn-glycerol 3-phosphate <=> PPi + H+ + CDP-1,2-dianteisoheptadecanoylglycerol  (cytosol)
   Genes: AYR62_RS04960

27. anteisoheptadecanoyl-CDPdiacylglycerol:sn-glycerol-3-phosphate 3-phosphatidyltransferase (rxn10260_c0), EC 2.7.8.5
   Glycerol-3-phosphate + CDP-1,2-dianteisoheptadecanoylglycerol <=> CMP + Dianteisoheptadecanoylphosphatidylglycerophosphate  (cytosol)
   Genes: AYR62_RS04090

28. anteisoheptadecanoyl-Phosphatidylglycerophosphate phosphohydrolase (rxn10266_c0), EC 3.1.3.27
   H2O + Dianteisoheptadecanoylphosphatidylglycerophosphate => Phosphate + H+ + Dianteisoheptadecanoylphosphatidylglycerol  (cytosol)

29. anteisoheptadecanoyl-cardiolipin synthase (rxn10338_c0)
   2 Dianteisoheptadecanoylphosphatidylglycerol <=> Glycerol + Anteisoheptadecanoylcardiolipin (B. subtilis)  (cytosol)
   Genes: AYR62_RS04065 and AYR62_RS08120 and AYR62_RS14265

30. stearoyl-cardiolipin synthase (rxn10336_c0)
   2 Phosphatidylglycerol dioctadecanoyl <=> Glycerol + Stearoylcardiolipin (B. subtilis)  (cytosol)
   Genes: AYR62_RS04065 and AYR62_RS08120 and AYR62_RS14265

31. isoheptadecanoyl-cardiolipin synthase (rxn10337_c0)
   2 Diisoheptadecanoylphosphatidylglycerol <=> Glycerol + Isoheptadecanoylcardiolipin (B. subtilis)  (cytosol)
   Genes: AYR62_RS04065 and AYR62_RS08120 and AYR62_RS14265

32. myristoyl-cardiolipin synthase (rxn10335_c0)
   2 Phosphatidylglycerol ditetradecanoyl <=> Glycerol + Myristoylcardiolipin (B. subtilis)  (cytosol)
   Genes: AYR62_RS04065 and AYR62_RS08120 and AYR62_RS14265

33. isohexadecanoyl-cardiolipin synthase (rxn10342_c0)
   2 Diisohexadecanoylphosphatidylglycerol <=> Glycerol + Isohexadecanoylcardiolipin (B. subtilis)  (cytosol)
   Genes: AYR62_RS04065 and AYR62_RS08120 and AYR62_RS14265

34. isopentadecanoyl-cardiolipin synthase (rxn10340_c0)
   2 Diisopentadecanoylphosphatidylglycerol <=> Glycerol + Isopentadecanoylcardiolipin (B. subtilis)  (cytosol)
   Genes: AYR62_RS04065 and AYR62_RS08120 and AYR62_RS14265

35. palmitoyl-cardiolipin synthase (rxn10334_c0)
   2 Phosphatidylglycerol dihexadecanoyl <=> Glycerol + Palmitoylcardiolipin (B. subtilis)  (cytosol)
   Genes: AYR62_RS04065 and AYR62_RS08120 and AYR62_RS14265

36. isotetradecanoyl-cardiolipin synthase (rxn10339_c0)
   2 Diisotetradecanoylphosphatidylglycerol <=> Glycerol + Isotetradecanoylcardiolipin (B. subtilis)  (cytosol)
   Genes: AYR62_RS04065 and AYR62_RS08120 and AYR62_RS14265

37. anteisopentadecanoyl-cardiolipin synthase (rxn10341_c0)
   2 Dianteisopentadecanoylphosphatidylglycerol <=> Glycerol + Anteisopentadecanoylcardiolipin (B. subtilis)  (cytosol)
   Genes: AYR62_RS04065 and AYR62_RS08120 and AYR62_RS14265

38. Glycerol hydro-lyase (rxn00769_c0), EC 4.2.1.30
   Glycerol => H2O + Lactaldehyde  (cytosol)

39. GramPositiveBiomass auto biomass (bio1_biomass)
   41.2914 ATP + 0.00793966 NAD + 0.00793966 NADP + 0.00793966 CoA + 0.00793966 FAD + 0.00793966 Pyridoxal phosphate + 0.00793966 S-Adenosyl-L-methionine + 0.261005 L-Glutamate + 0.00793966 Heme + 0.00793966 Mn2+ + 0.409331 Glycine + 0.00793966 Zn2+ + 0.267561 L-Alanine + 0.0424026 GTP + 0.323695 L-Lysine + 0.148326 L-Aspartate + 0.00793966 GSH + 0.00793966 Sulfate + 0.193398 L-Arginine + 0.0261242 CTP + 0.261005 L-Glutamine + 0.216753 L-Serine + 0.00793966 TPP + 0.00793966 Cu2+ + 0.113498 L-Methionine + 0.0282247 UTP + 0.00793966 Ca2+ + 0.0544956 L-Tryptophan + 0.176189 L-Phenylalanine + 41.257 H+ + 0.11104 L-Tyrosine + 0.056954 L-Cysteine + 0.00793966 Tetrahydrofolate + 0.00793966 Cl- + 0.34746 L-Leucine + 0.0142971 dATP + 0.00793966 Putrescine + 0.0819482 L-Histidine + 0.161028 L-Proline + 0.148326 L-Asparagine + 0.00793966 Co2+ + 0.307716 L-Valine + 0.186842 L-Threonine + 0.00793966 Calomide + 0.00793966 10-Formyltetrahydrofolate + 0.00793966 K+ + 0.00793966 Riboflavin + 0.0125772 dGTP + 0.00793966 Mg + 0.00793966 Spermidine + 0.270429 L-Isoleucine + 0.00793966 5-Methyltetrahydrofolate + 0.0125772 dCTP + 0.0142971 TTP + 0.00793966 Siroheme + 0.00180606 Bactoprenyl diphosphate + 0.00793966 Fe2+ + 0.00793966 fe3 + 0.00180606 tcam + 0.00793966 ACP + 0.00793966 2-Demethylmenaquinone 8 + 0.00793966 Menaquinone 8 + 0.00858713 phosphatidylethanolamine dioctadecanoyl + 0.00858713 Phosphatidylglycerol dioctadecanoyl + 0.00793966 Ubiquinone-8 + 0.00180606 Peptidoglycan polymer (n subunits) + 0.00180606 glycerol teichoic acid (n=45), linked, unsubstituted + 0.00180606 glycerol teichoic acid (n=45), linked, D-ala substituted + 0.00180606 glycerol teichoic acid (n=45), linked, glucose substituted + 0.00858713 Diisoheptadecanoylphosphatidylethanolamine + 0.00858713 Dianteisoheptadecanoylphosphatidylethanolamine + 0.00858713 Diisoheptadecanoylphosphatidylglycerol + 0.00858713 Dianteisoheptadecanoylphosphatidylglycerol + 0.00180606 Stearoyllipoteichoic acid (n=24), linked, unsubstituted + 0.00180606 Isoheptadecanoyllipoteichoic acid (n=24), linked, unsubstituted + 0.00180606 Anteisoheptadecanoyllipoteichoic acid (n=24), linked, unsubstituted + 0.00180606 Stearoyllipoteichoic acid (n=24), linked, glucose substituted + 0.00180606 Isoheptadecanoyllipoteichoic acid (n=24), linked, glucose substituted + 0.00180606 Anteisoheptadecanoyllipoteichoic acid (n=24), linked, glucose substituted + 0.00180606 Stearoyllipoteichoic acid (n=24), linked, N-acetyl-D-glucosamine + 0.00180606 Isoheptadecanoyllipoteichoic acid (n=24), linked, N-acetyl-D-glucosamine + 0.00180606 Anteisoheptadecanoyllipoteichoic acid (n=24), linked, N-acetyl-D-glucosamine + 0.00180606 Stearoyllipoteichoic acid (n=24), linked, D-alanine substituted + 0.00180606 Isoheptadecanoyllipoteichoic acid (n=24), linked, D-alanine substituted + 0.00180606 Anteisoheptadecanoyllipoteichoic acid (n=24), linked, D-alanine substituted + 0.00858713 Stearoylcardiolipin (B. subtilis) + 0.00858713 Isoheptadecanoylcardiolipin (B. subtilis) + 0.00858713 Anteisoheptadecanoylcardiolipin (B. subtilis) + Protein biosynthesis + DNA replication + RNA transcription => 45.354 H2O + 41.257 ADP + 41.2491 Phosphate + 0.184895 PPi + 0.00793966 Dimethylbenzimidazole + 0.00793966 Cobinamide + Biomass + 0.00793966 apo-ACP + 0.00722423 Peptidoglycan polymer (n-1 subunits)  (cytosol)

40. Teichoic acid (glucose substituted) export (rxn10195_c0), EC 3.6.3.40
   Prenol-45n teichoic acid-glucose substituted + Peptidoglycan polymer (n-1 subunits) <=> H+ + Undecaprenylphosphate + glycerol teichoic acid (n=45), linked, glucose substituted  (cytosol)
   Genes: AYR62_RS03570 and AYR62_RS05200

41. Teichoic acid (unsubstituted) export (rxn10194_c0), EC 3.6.3.40
   Prenol-45n teichoic acid + Peptidoglycan polymer (n-1 subunits) <=> H+ + Undecaprenylphosphate + glycerol teichoic acid (n=45), linked, unsubstituted  (cytosol)
   Genes: AYR62_RS03570 and AYR62_RS05200

42. Teichoic acid (D-alanine substituted) export (rxn10196_c0), EC 3.6.3.40
   Prenol-45n teichoic acid-alanine substituted + Peptidoglycan polymer (n-1 subunits) <=> H+ + Undecaprenylphosphate + glycerol teichoic acid (n=45), linked, D-ala substituted  (cytosol)
   Genes: AYR62_RS03570 and AYR62_RS05200

43. Peptidoglycan subunit synthesis (rxn10199_c0)
   Undecaprenyl-diphospho-N-acetylmuramoyl--N-acetylglucosamine-L-ala-D-glu-meso-2-6-diaminopimeloyl-D-ala-D-ala + Peptidoglycan polymer (n-1 subunits) <=> Bactoprenyl diphosphate + Peptidoglycan polymer (n subunits)  (cytosol)
   Genes: AYR62_RS07240 and AYR62_RS06500

44. anteisoheptadecanoyl-CDPdiacylglycerol-serine O-phosphatidyltransferase (rxn10227_c0), EC 2.7.8.8
   L-Serine + CDP-1,2-dianteisoheptadecanoylglycerol => CMP + 2 H+ + Dianteisoheptadecanoylphosphatidylserine  (cytosol)

45. anteisoheptadecanoyl-phosphatidylserine decarboxylase (rxn10233_c0), EC 4.1.1.65
   2 H+ + Dianteisoheptadecanoylphosphatidylserine => CO2 + Dianteisoheptadecanoylphosphatidylethanolamine  (cytosol)

46. anteisoheptadecanoyl-glycerol-3-phosphate O-acyltransferase (rxn10206_c0), EC 2.3.1.15
   Glycerol-3-phosphate + fa12coa => CoA + 1-anteisoheptadecanoyl-sn-glycerol 3-phosphate  (cytosol)
   Genes: AYR62_RS06670 and AYR62_RS06185 and AYR62_RS06015

47. 12-methyl-tetra-decanoyl-ACP:[acyl-carrier-protein] transferase (rxn05451_c0), EC 2.3.1.0
   CoA + 2 H+ + 12-methyl-tetra-decanoyl-ACP <=> fa4coa + ACP  (cytosol)
   Genes: AYR62_RS06860

48. anteisopentadecanoyl-glycerol-3-phosphate O-acyltransferase (rxn10209_c0), EC 2.3.1.15
   Glycerol-3-phosphate + fa4coa => CoA + 1-anteisopentadecanoyl-sn-glycerol 3-phosphate  (cytosol)
   Genes: AYR62_RS06670 and AYR62_RS06185 and AYR62_RS06015

49. anteisopentadecanoyl-1-acylglycerol-3-phosphate O-acyltransferase (rxn10218_c0), EC 2.3.1.51
   fa4coa + 1-anteisopentadecanoyl-sn-glycerol 3-phosphate => CoA + H+ + 1,2-dianteisopentadecanoyl-sn-glycerol 3-phosphate  (cytosol)
   Genes: AYR62_RS06190 and AYR62_RS04905

50. anteisopentadecanoyl-phosphatidate cytidylyltransferase (rxn10224_c0), EC 2.7.7.41
   CTP + 1,2-dianteisopentadecanoyl-sn-glycerol 3-phosphate <=> PPi + H+ + CDP-1,2-dianteisopentadecanoylglycerol  (cytosol)
   Genes: AYR62_RS04960

51. anteisopentadecanoyl-CDPdiacylglycerol:sn-glycerol-3-phosphate 3-phosphatidyltransferase (rxn10263_c0), EC 2.7.8.5
   Glycerol-3-phosphate + CDP-1,2-dianteisopentadecanoylglycerol <=> CMP + Dianteisopentadecanoylphosphatidylglycerophosphate  (cytosol)
   Genes: AYR62_RS04090

52. anteisopentadecanoyl-Diacylglycerol kinase (rxn10257_c0), EC 2.7.1.107
   ATP + 1,2-Dianteisopentadecanoyl-sn-glycerol <=> ADP + 1,2-dianteisopentadecanoyl-sn-glycerol 3-phosphate  (cytosol)
   Genes: AYR62_RS05245

53. 12-methyl-tridecanoyl-ACP:[acyl-carrier-protein] transferase (rxn05455_c0), EC 2.3.1.0
   CoA + 2 H+ + 12-methyl-tridecanoyl-ACP <=> fa1coa + ACP  (cytosol)
   Genes: AYR62_RS06860

54. isotetradecanoyl-1-acylglycerol-3-phosphate O-acyltransferase (rxn10216_c0), EC 2.3.1.51
   fa1coa + 1-isotetradecanoyl-sn-glycerol 3-phosphate => CoA + H+ + 1,2-diisotetradecanoyl-sn-glycerol 3-phosphate  (cytosol)
   Genes: AYR62_RS06190 and AYR62_RS04905

55. isotetradecanoyl-phosphatidate cytidylyltransferase (rxn10222_c0), EC 2.7.7.41
   CTP + 1,2-diisotetradecanoyl-sn-glycerol 3-phosphate <=> PPi + H+ + CDP-1,2-diisotetradecanoylglycerol  (cytosol)
   Genes: AYR62_RS04960

56. isotetradecanoyl-CDPdiacylglycerol:sn-glycerol-3-phosphate 3-phosphatidyltransferase (rxn10261_c0), EC 2.7.8.5
   Glycerol-3-phosphate + CDP-1,2-diisotetradecanoylglycerol <=> CMP + Diisotetradecanoylphosphatidylglycerophosphate  (cytosol)
   Genes: AYR62_RS04090

57. isotetradecanoyl-Diacylglycerol kinase (rxn10255_c0), EC 2.7.1.107
   ATP + 1,2-Diisotetradecanoyl-sn-glycerol <=> ADP + 1,2-diisotetradecanoyl-sn-glycerol 3-phosphate  (cytosol)
   Genes: AYR62_RS05245

58. isotetradecanoyl-glycerol-3-phosphate O-acyltransferase (rxn10207_c0), EC 2.3.1.15
   Glycerol-3-phosphate + fa1coa => CoA + 1-isotetradecanoyl-sn-glycerol 3-phosphate  (cytosol)
   Genes: AYR62_RS06670 and AYR62_RS06185 and AYR62_RS06015

59. 15-methyl-hexa-decanoyl-ACP:[acyl-carrier-protein] transferase (rxn05454_c0), EC 2.3.1.0
   CoA + 2 H+ + 15-methyl-hexa-decanoyl-ACP <=> fa11coa + ACP  (cytosol)
   Genes: AYR62_RS06860

60. isoheptadecanoyl-glycerol-3-phosphate O-acyltransferase (rxn10205_c0), EC 2.3.1.15
   Glycerol-3-phosphate + fa11coa => CoA + 1-isoheptadecanoyl-sn-glycerol 3-phosphate  (cytosol)
   Genes: AYR62_RS06670 and AYR62_RS06185 and AYR62_RS06015

61. isoheptadecanoyl-1-acylglycerol-3-phosphate O-acyltransferase (rxn10214_c0), EC 2.3.1.51
   fa11coa + 1-isoheptadecanoyl-sn-glycerol 3-phosphate => CoA + H+ + 1,2-diisoheptadecanoyl-sn-glycerol 3-phosphate  (cytosol)
   Genes: AYR62_RS06190 and AYR62_RS04905

62. isoheptadecanoyl-Diacylglycerol kinase (rxn10253_c0), EC 2.7.1.107
   ATP + 1,2-Diisoheptadecanoyl-sn-glycerol <=> ADP + 1,2-diisoheptadecanoyl-sn-glycerol 3-phosphate  (cytosol)
   Genes: AYR62_RS05245

63. isoheptadecanoyl-phosphatidate cytidylyltransferase (rxn10220_c0), EC 2.7.7.41
   CTP + 1,2-diisoheptadecanoyl-sn-glycerol 3-phosphate <=> PPi + H+ + CDP-1,2-diisoheptadecanoylglycerol  (cytosol)
   Genes: AYR62_RS04960

64. isoheptadecanoyl-CDPdiacylglycerol:sn-glycerol-3-phosphate 3-phosphatidyltransferase (rxn10259_c0), EC 2.7.8.5
   Glycerol-3-phosphate + CDP-1,2-diisoheptadecanoylglycerol <=> CMP + Diisoheptadecanoylphosphatidylglycerophosphate  (cytosol)
   Genes: AYR62_RS04090

65. isoheptadecanoyl-Phosphatidylglycerophosphate phosphohydrolase (rxn10265_c0), EC 3.1.3.27
   H2O + Diisoheptadecanoylphosphatidylglycerophosphate => Phosphate + H+ + Diisoheptadecanoylphosphatidylglycerol  (cytosol)

66. isoheptadecanoyl-CDPdiacylglycerol-serine O-phosphatidyltransferase (rxn10226_c0), EC 2.7.8.8
   L-Serine + CDP-1,2-diisoheptadecanoylglycerol => CMP + 2 H+ + Diisoheptadecanoylphosphatidylserine  (cytosol)

67. isoheptadecanoyl-phosphatidylserine decarboxylase (rxn10232_c0), EC 4.1.1.65
   2 H+ + Diisoheptadecanoylphosphatidylserine => CO2 + Diisoheptadecanoylphosphatidylethanolamine  (cytosol)

68. 3-methylbutanoyl-CoA:[acyl-carrier-protein] transferase (rxn05383_c0), EC 2.3.1.0
   Isovaleryl-CoA + ACP <=> CoA + H+ + isovaleryl-ACP  (cytosol)
   Genes: AYR62_RS06860

69. 3-methylbutanoyl-ACP:malonyl-[acyl-carrier-protein] C-acyltransferase (decarboxylating) (rxn05384_c0), EC 2.3.1.0
   Malonyl-acyl-carrierprotein- + isovaleryl-ACP => CO2 + ACP + 5-methyl-3-oxo-hexanoyl-ACP  (cytosol)
   Genes: AYR62_RS06875 and AYR62_RS06850

70. 5-methyl-3-oxo-hexanoyl-ACP:NADP+ oxidoreductase (rxn05385_c0), EC 1.1.1.0
   NADPH + H+ + 5-methyl-3-oxo-hexanoyl-ACP <=> NADP + 5-methyl-3-hydroxy-hexanoyl-ACP  (cytosol)
   Genes: AYR62_RS05515 and AYR62_RS14535 and AYR62_RS14955 and AYR62_RS13170 and AYR62_RS11635 and AYR62_RS05080 and AYR62_RS14580 and AYR62_RS06855 and AYR62_RS13440

71. 5-methyl-3-hydroxy-hexanoyl-ACP hydro-lyase (rxn05386_c0), EC 4.2.1.0
   5-methyl-3-hydroxy-hexanoyl-ACP => H2O + 5-methyl-trans-hex-2-enoyl-ACP  (cytosol)

72. 5-methyl-trans-hex-2-enoyl-ACP:NAD+ oxidoreductase (A-specific) (rxn05439_c0), EC 1.3.1.0
   NADH + H+ + 5-methyl-trans-hex-2-enoyl-ACP => NAD + 5-methyl-hexanoyl-ACP  (cytosol)
   Genes: AYR62_RS02035

73. 5-methyl-hexanoyl-ACP:malonyl-[acyl-carrier-protein] C-acyltransferase (decarboxylating) (rxn05388_c0), EC 2.3.1.0
   Malonyl-acyl-carrierprotein- + 5-methyl-hexanoyl-ACP => CO2 + ACP + 7-methyl-3-oxo-octanoyl-ACP  (cytosol)
   Genes: AYR62_RS06875 and AYR62_RS06850

74. 7-methyl-3-oxo-octanoyl-ACP:NADP+ oxidoreductase (rxn05389_c0), EC 1.1.1.0
   NADPH + H+ + 7-methyl-3-oxo-octanoyl-ACP <=> NADP + 7-methyl-3-hydroxy-octanoyl-ACP  (cytosol)
   Genes: AYR62_RS05515 and AYR62_RS14535 and AYR62_RS14955 and AYR62_RS13170 and AYR62_RS11635 and AYR62_RS05080 and AYR62_RS14580 and AYR62_RS06855 and AYR62_RS13440

75. 7-methyl-3-hydroxy-octanoyl-ACP hydro-lyase (rxn05390_c0), EC 4.2.1.0
   7-methyl-3-hydroxy-octanoyl-ACP => H2O + 7-methyl-trans-oct-2-enoyl-ACP  (cytosol)

76. 7-methyl-trans-oct-2-enoyl-ACP:NAD+ oxidoreductase (A-specific) (rxn05440_c0), EC 1.3.1.0
   NADH + H+ + 7-methyl-trans-oct-2-enoyl-ACP => NAD + 7-methyl-octanoyl-ACP  (cytosol)
   Genes: AYR62_RS02035

77. 7-methyl-octanoyl-ACP:malonyl-[acyl-carrier-protein] C-acyltransferase (decarboxylating) (rxn05392_c0), EC 2.3.1.0
   Malonyl-acyl-carrierprotein- + 7-methyl-octanoyl-ACP => CO2 + ACP + 9-methyl-3-oxo-decanoyl-ACP  (cytosol)
   Genes: AYR62_RS06875 and AYR62_RS06850

78. 9-methyl-3-oxo-decanoyl-ACP:NADP+ oxidoreductase (rxn05393_c0), EC 1.1.1.0
   NADPH + H+ + 9-methyl-3-oxo-decanoyl-ACP <=> NADP + 9-methyl-3-hydroxy-decanoyl-ACP  (cytosol)
   Genes: AYR62_RS05515 and AYR62_RS14535 and AYR62_RS14955 and AYR62_RS13170 and AYR62_RS11635 and AYR62_RS05080 and AYR62_RS14580 and AYR62_RS06855 and AYR62_RS13440

79. 9-methyl-3-hydroxy-decanoyl-ACP hydro-lyase (rxn05394_c0), EC 4.2.1.0
   9-methyl-3-hydroxy-decanoyl-ACP => H2O + 9-methyl-trans-dec-2-enoyl-ACP  (cytosol)

80. 9-methyl-trans-dec-2-enoyl-ACP:NAD+ oxidoreductase (A-specific) (rxn05441_c0), EC 1.3.1.0
   NADH + H+ + 9-methyl-trans-dec-2-enoyl-ACP => NAD + 9-methyl-decanoyl-ACP  (cytosol)
   Genes: AYR62_RS02035

81. 9-methyl-decanoyl-ACP:malonyl-[acyl-carrier-protein] C-acyltransferase (decarboxylating) (rxn05396_c0), EC 2.3.1.0
   Malonyl-acyl-carrierprotein- + 9-methyl-decanoyl-ACP => CO2 + ACP + 11-methyl-3-oxo-dodecanoyl-ACP  (cytosol)
   Genes: AYR62_RS06875 and AYR62_RS06850

82. 11-methyl-3-oxo-dodecanoyl-ACP:NADP+ oxidoreductase (rxn05397_c0), EC 1.1.1.0
   NADPH + H+ + 11-methyl-3-oxo-dodecanoyl-ACP <=> NADP + 11-methyl-3-hydroxy-dodecanoyl-ACP  (cytosol)
   Genes: AYR62_RS05515 and AYR62_RS14535 and AYR62_RS14955 and AYR62_RS13170 and AYR62_RS11635 and AYR62_RS05080 and AYR62_RS14580 and AYR62_RS06855 and AYR62_RS13440

83. 11-methyl-3-hydroxy-dodecanoyl-ACP hydro-lyase (rxn05398_c0), EC 4.2.1.0
   11-methyl-3-hydroxy-dodecanoyl-ACP => H2O + 11-methyl-trans-dodec-2-enoyl-ACP  (cytosol)

84. 11-methyl-trans-dodec-2-enoyl-ACP:NAD+ oxidoreductase (A-specific) (rxn05442_c0), EC 1.3.1.0
   NADH + H+ + 11-methyl-trans-dodec-2-enoyl-ACP => NAD + 11-methyl-dodecanoyl-ACP  (cytosol)
   Genes: AYR62_RS02035

85. 11-methyl-dodecanoyl-ACP:malonyl-[acyl-carrier-protein] C-acyltransferase (decarboxylating) (rxn05400_c0), EC 2.3.1.0
   Malonyl-acyl-carrierprotein- + 11-methyl-dodecanoyl-ACP => CO2 + ACP + 13-methyl-3-oxo-tetra-decanoyl-ACP  (cytosol)
   Genes: AYR62_RS06875 and AYR62_RS06850

86. 13-methyl-3-oxo-tetra-decanoyl-ACP:NADP+ oxidoreductase (rxn05401_c0), EC 1.1.1.0
   NADPH + H+ + 13-methyl-3-oxo-tetra-decanoyl-ACP <=> NADP + 13-methyl-3-hydroxy-tetra-decanoyl-ACP  (cytosol)
   Genes: AYR62_RS05515 and AYR62_RS14535 and AYR62_RS14580 and AYR62_RS13170 and AYR62_RS14955 and AYR62_RS11635 and AYR62_RS05080 and AYR62_RS06855 and AYR62_RS13440

87. 13-methyl-3-hydroxy-tetra-decanoyl-ACP hydro-lyase (rxn05402_c0), EC 4.2.1.0
   13-methyl-3-hydroxy-tetra-decanoyl-ACP => H2O + 13-methyl-trans-tetra-dec-2-enoyl-ACP  (cytosol)

88. 13-methyl-trans-tetra-dec-2-enoyl-ACP:NAD+ oxidoreductase (A-specific) (rxn05443_c0), EC 1.3.1.0
   NADH + H+ + 13-methyl-trans-tetra-dec-2-enoyl-ACP => NAD + 13-methyl-tetra-decanoyl-ACP  (cytosol)
   Genes: AYR62_RS02035

89. 13-methyl-tetra-decanoyl-ACP:malonyl-[acyl-carrier-protein] C-acyltransferase (decarboxylating) (rxn05404_c0), EC 2.3.1.0
   Malonyl-acyl-carrierprotein- + 13-methyl-tetra-decanoyl-ACP => CO2 + ACP + 15-methyl-3-oxo-hexa-decanoyl-ACP  (cytosol)
   Genes: AYR62_RS06875 and AYR62_RS06850

90. 15-methyl-3-oxo-hexa-decanoyl-ACP:NADP+ oxidoreductase (rxn05405_c0), EC 1.1.1.0
   NADPH + H+ + 15-methyl-3-oxo-hexa-decanoyl-ACP <=> NADP + 15-methyl-3-hydroxy-hexa-decanoyl-ACP  (cytosol)
   Genes: AYR62_RS05515 and AYR62_RS14535 and AYR62_RS14580 and AYR62_RS13170 and AYR62_RS14955 and AYR62_RS11635 and AYR62_RS05080 and AYR62_RS06855 and AYR62_RS13440

91. 15-methyl-3-hydroxy-hexa-decanoyl-ACP hydro-lyase (rxn05406_c0), EC 4.2.1.0
   15-methyl-3-hydroxy-hexa-decanoyl-ACP => H2O + 15-methyl-trans-hexa-dec-2-enoyl-ACP  (cytosol)

92. 15-methyl-trans-hexa-dec-2-enoyl-ACP:NAD+ oxidoreductase (A-specific) (rxn05444_c0), EC 1.3.1.0
   NADH + H+ + 15-methyl-trans-hexa-dec-2-enoyl-ACP => NAD + 15-methyl-hexa-decanoyl-ACP  (cytosol)
   Genes: AYR62_RS02035

93. 4-methyl-3-oxo-pentanoyl-ACP:NADP+ oxidoreductase (rxn05410_c0), EC 1.1.1.0
   NADPH + H+ + 4-methyl-3-oxo-pentanoyl-ACP <=> NADP + 4-methyl-3-hydroxy-pentanoyl-ACP  (cytosol)
   Genes: AYR62_RS05515 and AYR62_RS14535 and AYR62_RS14955 and AYR62_RS13170 and AYR62_RS11635 and AYR62_RS05080 and AYR62_RS14580 and AYR62_RS06855 and AYR62_RS13440

94. 4-methyl-3-oxo-hexanoyl-ACP:NADP+ oxidoreductase (rxn05360_c0), EC 1.1.1.0
   NADPH + H+ + 4-methyl-3-oxo-hexanoyl-ACP <=> NADP + 4-methyl-3-hydroxy-hexanoyl-ACP  (cytosol)
   Genes: AYR62_RS05515 and AYR62_RS14535 and AYR62_RS14580 and AYR62_RS14955 and AYR62_RS13170 and AYR62_RS11635 and AYR62_RS05080 and AYR62_RS06855 and AYR62_RS13440

95. 4-methyl-3-hydroxy-hexanoyl-ACP hydro-lyase (rxn05361_c0), EC 4.2.1.0
   4-methyl-3-hydroxy-hexanoyl-ACP => H2O + 4-methyl-trans-hex-2-enoyl-ACP  (cytosol)

96. 4-methyl-trans-hex-2-enoyl-ACP:NAD+ oxidoreductase (A-specific) (rxn05433_c0), EC 1.3.1.0
   NADH + H+ + 4-methyl-trans-hex-2-enoyl-ACP => NAD + 4-methyl-hexanoyl-ACP  (cytosol)
   Genes: AYR62_RS02035

97. 4-methyl-hexanoyl-ACP:malonyl-[acyl-carrier-protein] C-acyltransferase (decarboxylating) (rxn05363_c0), EC 2.3.1.0
   Malonyl-acyl-carrierprotein- + 4-methyl-hexanoyl-ACP => CO2 + ACP + 6-methyl-3-oxo-octanoyl-ACP  (cytosol)
   Genes: AYR62_RS06875 and AYR62_RS06850

98. 6-methyl-3-oxo-octanoyl-ACP:NADP+ oxidoreductase (rxn05364_c0), EC 1.1.1.0
   NADPH + H+ + 6-methyl-3-oxo-octanoyl-ACP <=> NADP + 6-methyl-3-hydroxy-octanoyl-ACP  (cytosol)
   Genes: AYR62_RS05515 and AYR62_RS14535 and AYR62_RS14580 and AYR62_RS13170 and AYR62_RS14955 and AYR62_RS11635 and AYR62_RS05080 and AYR62_RS06855 and AYR62_RS13440

99. 6-methyl-3-hydroxy-octanoyl-ACP hydro-lyase (rxn05365_c0), EC 4.2.1.0
   6-methyl-3-hydroxy-octanoyl-ACP => H2O + 6-methyl-trans-oct-2-enoyl-ACP  (cytosol)

100. 6-methyl-trans-oct-2-enoyl-ACP:NAD+ oxidoreductase (A-specific) (rxn05434_c0), EC 1.3.1.0
   NADH + H+ + 6-methyl-trans-oct-2-enoyl-ACP => NAD + 6-methyl-octanoyl-ACP  (cytosol)
   Genes: AYR62_RS02035

101. 6-methyl-octanoyl-ACP:malonyl-[acyl-carrier-protein] C-acyltransferase (decarboxylating) (rxn05367_c0), EC 2.3.1.0
   Malonyl-acyl-carrierprotein- + 6-methyl-octanoyl-ACP => CO2 + ACP + 8-methyl-3-oxo-decanoyl-ACP  (cytosol)
   Genes: AYR62_RS06875 and AYR62_RS06850

102. 8-methyl-3-oxo-decanoyl-ACP:NADP+ oxidoreductase (rxn05368_c0), EC 1.1.1.0
   NADPH + H+ + 8-methyl-3-oxo-decanoyl-ACP <=> NADP + 8-methyl-3-hydroxy-decanoyl-ACP  (cytosol)
   Genes: AYR62_RS05515 and AYR62_RS14535 and AYR62_RS14955 and AYR62_RS13170 and AYR62_RS11635 and AYR62_RS05080 and AYR62_RS14580 and AYR62_RS06855 and AYR62_RS13440

103. 8-methyl-3-hydroxy-decanoyl-ACP hydro-lyase (rxn05369_c0), EC 4.2.1.0
   8-methyl-3-hydroxy-decanoyl-ACP => H2O + 8-methyl-trans-dec-2-enoyl-ACP  (cytosol)

104. 8-methyl-trans-dec-2-enoyl-ACP:NAD+ oxidoreductase (A-specific) (rxn05435_c0), EC 1.3.1.0
   NADH + H+ + 8-methyl-trans-dec-2-enoyl-ACP => NAD + 8-methyl-decanoyl-ACP  (cytosol)
   Genes: AYR62_RS02035

105. 8-methyl-decanoyl-ACP:malonyl-[acyl-carrier-protein] C-acyltransferase (decarboxylating) (rxn05371_c0), EC 2.3.1.0
   Malonyl-acyl-carrierprotein- + 8-methyl-decanoyl-ACP => CO2 + ACP + 10-methyl-3-oxo-dodecanoyl-ACP  (cytosol)
   Genes: AYR62_RS06875 and AYR62_RS06850

106. 10-methyl-3-oxo-dodecanoyl-ACP:NADP+ oxidoreductase (rxn05372_c0), EC 1.1.1.0
   NADPH + H+ + 10-methyl-3-oxo-dodecanoyl-ACP <=> NADP + 10-methyl-3-hydroxy-dodecanoyl-ACP  (cytosol)
   Genes: AYR62_RS05515 and AYR62_RS14535 and AYR62_RS14580 and AYR62_RS13170 and AYR62_RS14955 and AYR62_RS11635 and AYR62_RS05080 and AYR62_RS06855 and AYR62_RS13440

107. 10-methyl-3-hydroxy-dodecanoyl-ACP hydro-lyase (rxn05373_c0), EC 4.2.1.0
   10-methyl-3-hydroxy-dodecanoyl-ACP => H2O + 10-methyl-trans-dodec-2-enoyl-ACP  (cytosol)

108. 10-methyl-trans-dodec-2-enoyl-ACP:NAD+ oxidoreductase (A-specific) (rxn05436_c0), EC 1.3.1.0
   NADH + H+ + 10-methyl-trans-dodec-2-enoyl-ACP => NAD + 10-methyl-dodecanoyl-ACP  (cytosol)
   Genes: AYR62_RS02035

109. 10-methyl-dodecanoyl-ACP:malonyl-[acyl-carrier-protein] C-acyltransferase (decarboxylating) (rxn05375_c0), EC 2.3.1.0
   Malonyl-acyl-carrierprotein- + 10-methyl-dodecanoyl-ACP => CO2 + ACP + 12-methyl-3-oxo-tetra-decanoyl-ACP  (cytosol)
   Genes: AYR62_RS06875 and AYR62_RS06850

110. 12-methyl-3-oxo-tetra-decanoyl-ACP:NADP+ oxidoreductase (rxn05376_c0), EC 1.1.1.0
   NADPH + H+ + 12-methyl-3-oxo-tetra-decanoyl-ACP <=> NADP + 12-methyl-3-hydroxy-tetra-decanoyl-ACP  (cytosol)
   Genes: AYR62_RS05515 and AYR62_RS14535 and AYR62_RS14580 and AYR62_RS13170 and AYR62_RS14955 and AYR62_RS11635 and AYR62_RS05080 and AYR62_RS06855 and AYR62_RS13440

111. 12-methyl-3-hydroxy-tetra-decanoyl-ACP hydro-lyase (rxn05377_c0), EC 4.2.1.0
   12-methyl-3-hydroxy-tetra-decanoyl-ACP => H2O + 12-methyl-trans-tetra-dec-2-enoyl-ACP  (cytosol)

112. 12-methyl-trans-tetra-dec-2-enoyl-ACP:NAD+ oxidoreductase (A-specific) (rxn05437_c0), EC 1.3.1.0
   NADH + H+ + 12-methyl-trans-tetra-dec-2-enoyl-ACP => NAD + 12-methyl-tetra-decanoyl-ACP  (cytosol)
   Genes: AYR62_RS02035

113. 12-methyl-tetra-decanoyl-ACP:malonyl-[acyl-carrier-protein] C-acyltransferase (decarboxylating) (rxn05379_c0), EC 2.3.1.0
   Malonyl-acyl-carrierprotein- + 12-methyl-tetra-decanoyl-ACP => CO2 + ACP + 14-methyl-3-oxo-hexa-decanoyl-ACP  (cytosol)
   Genes: AYR62_RS06875 and AYR62_RS06850

114. 14-methyl-3-oxo-hexa-decanoyl-ACP:NADP+ oxidoreductase (rxn05380_c0), EC 1.1.1.0
   NADPH + H+ + 14-methyl-3-oxo-hexa-decanoyl-ACP <=> NADP + 14-methyl-3-hydroxy-hexa-decanoyl-ACP  (cytosol)
   Genes: AYR62_RS05515 and AYR62_RS14535 and AYR62_RS14580 and AYR62_RS14955 and AYR62_RS13170 and AYR62_RS11635 and AYR62_RS05080 and AYR62_RS06855 and AYR62_RS13440

115. 14-methyl-3-hydroxy-hexa-decanoyl-ACP hydro-lyase (rxn05381_c0), EC 4.2.1.0
   14-methyl-3-hydroxy-hexa-decanoyl-ACP => H2O + 14-methyl-trans-hexa-dec-2-enoyl-ACP  (cytosol)

116. 14-methyl-trans-hexa-dec-2-enoyl-ACP:NAD+ oxidoreductase (A-specific) (rxn05438_c0), EC 1.3.1.0
   NADH + H+ + 14-methyl-trans-hexa-dec-2-enoyl-ACP => NAD + 14-methyl-hexa-decanoyl-ACP  (cytosol)
   Genes: AYR62_RS02035